One subsystem of Carnobacterium_maltaromaticum_A39_bc83__testmultiplegenomes.RAST.fbamodel (TheMEMOLab/SalmonMicrobialGenomeAtlas_SMGA), a genome-scale metabolic model of Carnobacterium maltaromaticum: 3 reactions and 2 genes.
The model file names no subsystems; reactions are grouped by the subsystem or pathway that their identifiers have in BiGG, VMH, KEGG or MetaCyc, so a group may be only a fragment of its pathway.

reaction | equation | compartment | EC | gene rule | PMID
carbonate hydro lyase carbon dioxide forming | H+ + H2CO3 ⇌ H2O + CO2 | cytosol_0 | 4.2.1.1 | Carnobacterium_maltaromaticum_A39_bc83__testmultiplegenomes.RAST.CDS.1919 or Carnobacterium_maltaromaticum_A39_bc83__testmultiplegenomes.RAST.CDS.3819 | -
carbamate hydro-lyase | 2 H+ + Carbamate → CO2 + NH3 | cytosol_0 | 3.5.1.110, 4.2.1.104 | unknown gene | -
Ammonia:ferredoxin oxidoreductase | 2 H2O + NH3 + 6 Oxidizedferredoxin → Nitrite + 6 Reducedferredoxin + 8 H+ | cytosol_0 | 1.7.7.1 | unknown gene | -

Genes: Carnobacterium_maltaromaticum_A39_bc83__testmultiplegenomes.RAST.CDS.1919, Carnobacterium_maltaromaticum_A39_bc83__testmultiplegenomes.RAST.CDS.3819

Subsystem: Nitrogen metabolism